Organism: Alistipes onderdonkii WAL 8169 = DSM 19147
Category: Metabolite Pathway / Metabolic
Propagated by homology from SMP0000854

Description
Beta-D-glucuronosides, D-glucuronate and D-fructuronate can be used as a source of carbon for E.coli. They are imported into E.coli's periplasmic space by membrane-associated protein (UidC/gusC), and are further imported into cytoplasm by hydrogen symporter. Beta-glucuronides undergoes hydrolysis by beta-D-glucuronidase to form D-glucuronate. D-glucuronate is isomerized by D-glucuronate isomerase to form D-fructuronate. D-fructuronate is further reduced to D-mannonate by D-mannonate oxidoreductase. D-mannonate dehydratase dehydrated to yield 2-dehydro-3-deoxy-D-gluconate. At this point, a common enzyme, 2-keto-3-deoxygluconokinase, phosphorylates 2-dehydro-3-deoxy-D-gluconate to yield 2-dehydro-3-deoxy-D-gluconate-6-phosphate. This product is then process by KHG/KDPG aldolase which in turn produces D-Glyceraldehyde 3-phosphate and Pyruvic Acid which then go into their respective sub pathways: glycolysis and pyruvate dehydrogenase. The pathway can also start from 3 other points: a hydrogen ion symporter (gluconate/fructuronate transporter GntP) of D-fructuronate, a hydrogen ion symporter (Hexuronate transporter) of aldehydo-D-galacturonate that spontaneously turns into D-tagaturonate. This compound can also be obtained by the reaction of aldehydo-L-galactonate with a NAD dependent l-galactonate oxidoreductase resulting in the release of NADH, hydrogen ion. Tagaturonate then undergoes an NADH-dependent reduction to D-altronate through an altronate oxidoreductase. D-altronate undergoes dehydration to yield 2-dehydro-3-deoxy-D-gluconate, the third and last point where the reaction can start from a hydrogen symporter of a 2-dehydro-3-deoy-D-gluconate.

Pathway: Hexuronide and Hexuronate Degradation (SMP0451144)